Bacterial secretion system - Paracoccus sp. AK26
KEGG pathway paak03070
Organism: Paracoccus sp. AK26 (Prokaryotes > Bacteria > Alphaproteobacteria > Paracoccus)
The steps and any description are KEGG's general ones. This genome's genes are matched to them by orthology.
Class: Environmental Information Processing > Membrane transport

Gram-negative bacteria secrete a wide range of proteins whose functions include biogenesis of organelles, such as pilli and flagella, nutrient acquisition, virulence, and efflux of drugs and other toxins. Six distinct secretion systems have been shown to mediate protein export through the inner and outer membranes of Gram-negative bacteria. These pathways are highly conserved throughout the Gram-negative bacterial species. In Gram-positive bacteria, secreted proteins are commonly translocated across the single membrane by the Sec pathway or the two-arginine (Tat) pathway.

Genes:
- FIU66_10640: TolC family outer membrane protein [K12340]
- secD (FIU66_04320): protein translocase subunit SecD [K03072]
- secF (FIU66_04325): protein translocase subunit SecF [K03074]
- secE (FIU66_11040): preprotein translocase subunit SecE [K03073]
- secG (FIU66_11850): preprotein translocase subunit SecG [K03075]
- secY (FIU66_10855): preprotein translocase subunit SecY [K03076]
- yajC (FIU66_04315): preprotein translocase subunit YajC [K03210]
- yidC (FIU66_10745): membrane protein insertase YidC [K03217]
- secA (FIU66_02585): preprotein translocase subunit SecA [K03070; EC 7.4.2.8]
- ftsY (FIU66_07920): signal recognition particle-docking protein FtsY [K03110]
- secB (FIU66_00390): protein-export chaperone SecB [K03071]
- FIU66_03230: signal recognition particle protein [K03106; EC 3.6.5.4]
- tatA (FIU66_03690): twin-arginine translocase TatA/TatE family subunit [K03116]
- tatB (FIU66_03685): twin-arginine translocase subunit TatB [K03117]
- tatC (FIU66_03680): twin-arginine translocase subunit TatC [K03118]
- FIU66_15055: type IV secretion system protein [K03203]
- FIU66_15040: type II secretion system protein E [K03196; EC 7.4.2.8]
